GCA_000742135.1 (dienerlab/2026_strain_course): succinate to cytochrome bd oxidase electron transfer
Organism: an organism or community that the file does not name
8 reactions and 10 genes.

- 4 H+ [cytosol] + O2 [cytosol] + 2 Ubiquinol-8 [cytosol] → 2 H2O [cytosol] + 4 H+ [extracellular space] + 2 Ubiquinone-8 [cytosol]. ubiquinol oxidase (EC 7.1.1.7), encoded by (KN046818_1_1221 or KN046818_1_1674 or KN046818_1_2352) and KN046818_1_1222.
- Fumarate + Menaquinol 8 → Succinate + Menaquinone 8 in the cytosol. fumarate reductase (EC 1.3.5.1), encoded by (KN046818_1_1215 or KN046818_1_190 or KN046818_1_191 or KN046818_1_3658) and KN046818_1_192 and KN046818_1_193.
- Succinate + Ubiquinone-8 → Fumarate + Ubiquinol-8 in the cytosol. fumarate reductase complex (i.e. FRD, involved in anaerobic respiration, repressed in aerobic respiration) (EC 1.3.5.1), encoded by (KN046818_1_1215 or KN046818_1_190 or KN046818_1_191 or KN046818_1_3658) and KN046818_1_192 and KN046818_1_193.
- Fumarate + 2-Demethylmenaquinol 8 → Succinate + 2-Demethylmenaquinone 8 in the cytosol. fumarate reductase (EC 1.3.5.1), encoded by (KN046818_1_1215 or KN046818_1_190 or KN046818_1_191 or KN046818_1_3658) and KN046818_1_192 and KN046818_1_193.
- Succinate + Ubiquinone-6 → Fumarate + Ubiquinol-6 in the cytosol. Succinic dehydrogenase (EC 1.3.5.1), encoded by (KN046818_1_1215 or KN046818_1_190 or KN046818_1_191 or KN046818_1_3658) and KN046818_1_192 and KN046818_1_193.
- Fumarate + Menaquinol6 → Succinate + Menaquinone6 in the cytosol. fumarate reductase (EC 1.3.5.1), encoded by (KN046818_1_1215 or KN046818_1_190 or KN046818_1_191 or KN046818_1_3658) and KN046818_1_192 and KN046818_1_193.
- Fumarate [cytosol] + mql7 [extracellular space] ⇌ Succinate [cytosol] + Menaquinone 7 [extracellular space]. succinate dehydrogenase (menaquinol 7:0 proton) (EC 1.3.5.1), encoded by (KN046818_1_1215 or KN046818_1_190 or KN046818_1_191 or KN046818_1_3658) and KN046818_1_192 and KN046818_1_193.
- Fumarate [cytosol] + methymenaquinol 7 [extracellular space] → Succinate [cytosol] + methylmenaquinone 7 [extracellular space]. succinate dehydrogenase (methylmenaquinol 7: 0proton) (EC 1.3.5.1), encoded by (KN046818_1_1215 or KN046818_1_190 or KN046818_1_191 or KN046818_1_3658) and KN046818_1_192 and KN046818_1_193.

Genes: KN046818_1_1215, KN046818_1_190, KN046818_1_191, KN046818_1_3658, KN046818_1_192, KN046818_1_193, KN046818_1_1221, KN046818_1_1674, KN046818_1_2352, KN046818_1_1222